Path2Models BMID000000142358: Pantothenate and CoA biosynthesis
Organism: Desulfocapsa sulfexigens (strain DSM 10523 / SB164P1)
20 reactions and 18 genes.
The model assigns no subsystems; reactions are grouped by the KEGG pathway of their KEGG reaction, so a group may be only a fragment of its pathway. Arrows are two-way because the pipeline did not curate directions.

1. 5,6-Dihydrouracil amidohydrolase, EC 3.5.2.2
   H2O + 5,6-dihydrouracil ⇌ H(+) + N-carbamoyl-beta-alaninate  (intracellular)
   Genes: UWK_01311

2. pyruvate:pyruvate acetaldehydetransferase (decarboxylating), EC 2.2.1.6, 4.1.3.18
   H(+) + 2 pyruvate ⇌ CO(2) + 2-acetyllactate  (intracellular)
   Genes: UWK_01920 or UWK_02593 or UWK_02594

3. 2,3-Dihydroxy-3-methylbutanoate:NADP+ oxidoreductase (isomerizing), EC 1.1.1.86
   H(+) + 2-acetyllactate + NADPH ⇌ NADP(+) + 2,3-dihydroxy-3-methylbutanoate  (intracellular)
   Genes: UWK_00199

4. 2,3-Dihydroxy-3-methylbutanoate hydro-lyase, EC 4.2.1.9
   2,3-dihydroxy-3-methylbutanoate ⇌ H2O + 3-methyl-2-oxobutanoate  (intracellular)
   Genes: UWK_00502

5. L-Valine:2-oxoglutarate aminotransferase, EC 2.6.1.42, 2.6.1.6
   3-methyl-2-oxobutanoate + L-glutamate ⇌ L-valine zwitterion + 2-oxoglutarate  (intracellular)
   Genes: UWK_01376 or UWK_02671

6. 5,10-Methylenetetrahydrofolate:3-methyl-2-oxobutanoate hydroxymethyltransferase, EC 2.1.2.11
   (6R)-5,10-methylenetetrahydrofolate + H2O + 3-methyl-2-oxobutanoate ⇌ (6S)-5,6,7,8-tetrahydrofolate + 2-dehydropantoate  (intracellular)
   Genes: UWK_03495

7. (R)-Pantoate:NADP+ 2-oxidoreductase, EC 1.1.1.169
   H(+) + NADPH + 2-dehydropantoate ⇌ NADP(+) + (R)-pantoate  (intracellular)
   Genes: UWK_01830

8. (R)-Pantoate:beta-alanine ligase (AMP-forming), EC 6.3.2.1
   H(+) + diphosphate(3-) + AMP + (R)-pantothenate ⇌ beta-alanine zwitterion + ATP + (R)-pantoate  (intracellular)
   Genes: UWK_02933

9. L-aspartate 1-carboxy-lyase (beta-alanine-forming), EC 4.1.1.11, 4.1.1.15
   H(+) + L-aspartate(1-) ⇌ CO(2) + beta-alanine zwitterion  (intracellular)
   Genes: UWK_01365 or UWK_02932

10. Pantothenate amidohydrolase, EC 3.5.1.22
   H2O + (R)-pantothenate ⇌ beta-alanine zwitterion + (R)-pantoate  (intracellular)
   Genes: UWK_02933

11. N-[(R)-4'-Phosphopantothenoyl]-L-cysteine carboxy-lyase, EC 4.1.1.36
   H(+) + N-[(R)-4-phosphonatopantothenoyl]-L-cysteinate ⇌ CO(2) + D-pantetheine 4'-phosphate  (intracellular)
   Genes: UWK_02487

12. ATP:pantothenate 4'-phosphotransferase, EC 2.7.1.33, 2.7.1.34
   H(+) + D-pantetheine 4'-phosphate + ADP ⇌ pantetheine + ATP  (intracellular)
   Genes: UWK_02837

13. ATP:pantetheine-4'-phosphate adenylyltransferase, EC 2.7.7.3
   H(+) + ATP + D-pantetheine 4'-phosphate ⇌ diphosphate(3-) + 3'-dephospho-CoA(2-)  (intracellular)
   Genes: UWK_02588

14. ATP:dephospho-CoA 3'-phosphotransferase, EC 2.7.1.24
   H(+) + CoA + ADP ⇌ ATP + 3'-dephospho-CoA(2-)  (intracellular)
   Genes: UWK_02501

15. Dephospho-CoA nucleotidohydrolase, EC 3.6.1.9
   H2O + 3'-dephospho-CoA(2-) ⇌ 2 H(+) + AMP + D-pantetheine 4'-phosphate  (intracellular)
   Genes: UWK_02588

16. (R)-4'-Phosphopantothenate:L-cysteine ligase, EC 6.3.2.5
   H(+) + diphosphate(3-) + AMP + N-[(R)-4-phosphonatopantothenoyl]-L-cysteinate ⇌ ATP + (R)-4'-phosphopantothenate + L-cysteine zwitterion  (intracellular)
   Genes: UWK_02487

17. (R)-4'-Phosphopantothenate:L-cysteine ligase, EC 6.3.2.5
   (R)-4'-phosphopantothenate + L-cysteine zwitterion + CTP(3-) ⇌ H(+) + diphosphate(3-) + CMP + N-[(R)-4-phosphonatopantothenoyl]-L-cysteinate  (intracellular)
   Genes: UWK_02487

18. ATP:pantothenate 4'-phosphotransferase, EC 2.7.1.33
   H(+) + N-[(R)-4-phosphonatopantothenoyl]-L-cysteinate + ADP ⇌ ATP + N-[(R)-pantothenoyl]-L-cysteinate  (intracellular)
   Genes: UWK_02837

19. ATP:pantothenate 4'-phosphotransferase, EC 2.7.1.33
   H(+) + (R)-4'-phosphopantothenate + ADP ⇌ ATP + (R)-pantothenate  (intracellular)
   Genes: UWK_02837

20. CoA:apo-[acyl-carrier-protein] pantetheinephosphotransferase, EC 2.7.8.-, 2.7.8.7
   CoA + apo-[acyl-carrier protein] ⇌ adenosine 3',5'-bisphosphate + holo-[acyl-carrier protein]  (intracellular)
   Genes: UWK_01760